One subsystem of Hyphomicrobium-nitrativorans (paromita98/RECONSTRUCTION-OF-GENOME-SCALE-METABOLIC-MODEL), a genome-scale metabolic model of Hyphomicrobium nitrativorans: 47 reactions and 8 genes.

1. ATP:D-glucose 6-phosphotransferase, EC 2.7.1.1, 2.7.1.2
   D-Glucose + ATP => H+ + ADP + D-glucose-6-phosphate  (cytosol)

2. D-glucose-6-phosphate aldose-ketose-isomerase, EC 5.3.1.9
   D-glucose-6-phosphate <=> D-fructose-6-phosphate  (cytosol)

3. beta-D-Glucose 6-phosphate ketol-isomerase, EC 5.3.1.9
   beta-D-Glucose 6-phosphate <=> D-fructose-6-phosphate  (cytosol)

4. D-glucose-6-phosphate:NADP+ 1-oxidoreductase, EC 1.1.1.49
   NADP + D-glucose-6-phosphate <=> H+ + NADPH + 6-phospho-D-glucono-1-5-lactone  (cytosol)

5. beta-D-Glucose-6-phosphate:NADP+ 1-oxoreductase, EC 1.1.1.49
   NADP + beta-D-Glucose 6-phosphate <=> H+ + NADPH + 6-phospho-D-glucono-1-5-lactone  (cytosol)

6. D-glucose-6-phosphate:NADP+ 1-oxidoreductase, EC 1.1.1.49
   NADP + 6-O-phosphonato-alpha-D-glucopyranose <=> H+ + NADPH + 6-phospho-D-glucono-1-5-lactone  (cytosol)

7. alpha-D-Glucose 6-phosphate ketol-isomerase, EC 5.3.1.9
   D-glucose-6-phosphate <=> beta-D-Glucose 6-phosphate  (cytosol)

8. 2-phospho-D-glycerate hydro-lyase (phosphoenolpyruvate-forming), EC 4.2.1.11
   2-Phospho-D-glycerate <=> H2O + Phosphoenolpyruvate  (cytosol)
   Genes: NC_022997_1_2272769_2274040

9. ATP:pyruvate 2-O-phosphotransferase, EC 2.7.1.40
   H+ + ADP + Phosphoenolpyruvate => Pyruvate + ATP  (cytosol)
   Genes: NC_022997_1_3189055_3190452

10. (R)-Lactate:NAD+ oxidoreductase, EC 1.1.1.28
   NAD + D-Lactate <=> Pyruvate + H+ + NADH  (cytosol)

11. GTP:pyruvate 2-O-phosphotransferase, EC 2.7.1.40
   H+ + Phosphoenolpyruvate + GDP => Pyruvate + GTP  (cytosol)
   Genes: NC_022997_1_3189055_3190452

12. CTP:pyruvate 2-O-phosphotransferase, EC 2.7.1.40
   H+ + Phosphoenolpyruvate + CDP => Pyruvate + CTP  (cytosol)
   Genes: NC_022997_1_3189055_3190452

13. UTP:pyruvate 2-O-phosphotransferase, EC 2.7.1.40
   H+ + UDP + Phosphoenolpyruvate => Pyruvate + UTP  (cytosol)
   Genes: NC_022997_1_3189055_3190452

14. ITP:pyruvate 2-O-phosphotransferase, EC 2.7.1.40
   H+ + Phosphoenolpyruvate + IDP => Pyruvate + ITP  (cytosol)
   Genes: NC_022997_1_3189055_3190452

15. dATP:pyruvate 2-O-phosphotransferase, EC 2.7.1.40
   H+ + Phosphoenolpyruvate + dADP => Pyruvate + dATP  (cytosol)
   Genes: NC_022997_1_3189055_3190452

16. dGTP:pyruvate 2-O-phosphotransferase, EC 2.7.1.40
   H+ + Phosphoenolpyruvate + dGDP => Pyruvate + dGTP  (cytosol)
   Genes: NC_022997_1_3189055_3190452

17. NTP:pyruvate O2-phosphotransferase, EC 2.7.1.40
   H+ + Phosphoenolpyruvate + NDP => Pyruvate + NTP  (cytosol)
   Genes: NC_022997_1_3189055_3190452

18. Ethanol:NAD+ oxidoreductase, EC 1.1.1.1
   NAD + Ethanol <=> H+ + NADH + Acetaldehyde  (cytosol)

19. ATP:D-fructose 6-phosphotransferase, EC 2.7.1.4
   ATP + D-Fructose => H+ + ADP + D-fructose-6-phosphate  (cytosol)
   Genes: NC_022997_1_2110742_2109855

20. Glycerol:NAD+ oxidoreductase, EC 1.1.1.1
   NAD + Glycerol <=> H+ + NADH + D-Glyceraldehyde  (cytosol)

21. D-Glyceraldehyde-3-phosphate:NAD+ oxidoreductase(phosphorylating), EC 1.2.1.12
   Phosphate + NAD + Glyceraldehyde3-phosphate <=> H+ + NADH + 1,3-Bisphospho-D-glycerate  (cytosol)
   Genes: NC_022997_1_1750877_1751878

22. ATP:3-phospho-D-glycerate 1-phosphotransferase, EC 2.7.2.3
   ATP + 3-Phosphoglycerate <=> ADP + 1,3-Bisphospho-D-glycerate  (cytosol)
   Genes: NC_022997_1_2318606_2317434

23. 2,3-bisphospho-D-glycerate 2-phosphohydrolase, EC 5.4.2.11, 3.1.3.13
   H2O + DPG => 2 H+ + Phosphate + 3-Phosphoglycerate  (cytosol)
   Genes: NC_022997_1_428692_428093

24. 2-Phospho-D-glycerate 2,3-phosphomutase, EC 5.4.2.11, 3.1.3.13
   2-Phospho-D-glycerate <=> 3-Phosphoglycerate  (cytosol)
   Genes: NC_022997_1_428692_428093

25. D-Ribulose-5-phosphate 3-epimerase, EC 5.1.3.1
   D-Ribulose5-phosphate <=> D-Xylulose5-phosphate  (cytosol)
   Genes: NC_022997_1_1239044_1238439

26. ATP:beta-D-glucose 6-phosphotransferase, EC 2.7.1.1, 2.7.1.2
   ATP + beta-D-Glucose => H+ + ADP + beta-D-Glucose 6-phosphate  (cytosol)

27. Retinol:NAD+ oxidoreductase, EC 1.1.1.105
   NAD + Retinol <=> H+ + NADH + Retinal  (cytosol)
   Genes: NC_022997_1_3631641_3630841

28. Propane-1,3-diol:NAD+ 1-oxidoreductase, EC 1.1.1.1
   H+ + NADH + Propanal <=> NAD + Optal  (cytosol)

29. Phenylethylalcohol:NAD+ oxidoreductase, EC 1.1.1.1
   NAD + 2-phenylethanol <=> H+ + NADH + alpha-Tolualdehyde  (cytosol)

30. 3-Phospho-D-erythronate hydro-lyase, EC 4.2.1.11
   3-Phospho-D-erythronate <=> H2O + Phosphoenol-4-deoxy-3-tetrulosonate  (cytosol)
   Genes: NC_022997_1_2272769_2274040

31. 4-Hydroxyphenylethanol:NAD+ oxidoreductase, EC 1.1.1.1
   NAD + Tyrosol <=> H+ + NADH + 4-Hydroxyphenylacetaldehyde  (cytosol)

32. rxn03282, EC 1.1.1.1
   NAD + 5beta-Cholestane-3alpha,7alpha,26-triol <=> H+ + NADH + 3alpha,7alpha-Dihydroxy-5beta-cholestan-26-al  (cytosol)

33. 3,4-Dihydroxyphenylethyleneglycol:NAD+ oxidoreductase, EC 1.1.1.1
   NAD + 3,4-Dihydroxyphenylethyleneglycol <=> H+ + NADH + 3,4-Dihydroxymandelaldehyde  (cytosol)

34. 3-Methylbutanol:NAD(P) oxidoreductase, EC 1.1.1.1
   NAD + Isoamyl alcohol <=> H+ + NADH + 3-Methylbutanal  (cytosol)

35. 1-hydroxymethylnaphthalene:NAD+ oxidoreductase, EC 1.1.1.1
   NAD + 1-Naphthalenemethanol <=> H+ + NADH + 1-Naphthaldehyde  (cytosol)

36. (2-naphthyl)methanol:NAD+ oxidoreductase, EC 1.1.1.1
   NAD + (2-Naphthyl)methanol <=> H+ + NADH + 2-Naphthaldehyde  (cytosol)

37. Trichloroethanol:NAD+ oxidoreductase, EC 1.1.1.1
   H+ + NADH + Chloral hydrate => H2O + NAD + Trichloroethanol  (cytosol)

38. alcophosphamide:NAD+ oxidoreductase, EC 1.1.1.1
   H+ + NADH + Aldophosphamide <=> NAD + Alcophosphamide  (cytosol)

39. 2-phenyl-1,3-propanediol monocarbamate:NAD+ oxidoreductase, EC 1.1.1.1
   NAD + 2-Phenyl-1,3-propanediol monocarbamate <=> H+ + NADH + 3-Carbamoyl-2-phenylpropionaldehyde  (cytosol)

40. 4-hydroxy-5-phenyltetrahydro-1,3-oxazin-2-one:NAD+ oxidoreductase, EC 1.1.1.1
   NAD + 4-Hydroxy-5-phenyltetrahydro-1,3-oxazin-2-one <=> H+ + NADH + 5-Phenyl-1,3-oxazinane-2,4-dione  (cytosol)

41. trans-3-Chloro-2-propene-1-ol:NAD+ oxidoreductase, EC 1.1.1.1
   NAD + trans-3-Chloro-2-propene-1-ol <=> H+ + NADH + 3-Chloroallyl aldehyde  (cytosol)

42. cis-3-Chloro-2-propene-1-ol:NAD+ oxidoreductase, EC 1.1.1.1
   NAD + cis-3-Chloro-2-propene-1-ol <=> H+ + NADH + cis-3-Chloroallyl aldehyde  (cytosol)

43. ATP:D-fructose 6-phosphotransferase, EC 2.7.1.4
   ATP + D-Fructose => H+ + ADP + 6-O-phosphonato-beta-D-fructofuranose  (cytosol)
   Genes: NC_022997_1_2110742_2109855

44. alpha-D-Glucose 6-phosphate ketol-isomerase, EC 5.3.1.9
   6-O-phosphonato-alpha-D-glucopyranose <=> 6-O-phosphonato-beta-D-fructofuranose  (cytosol)

45. ATP:alpha-D-glucose 6-phosphotransferase, EC 2.7.1.1, 2.7.1.2
   ATP + ALPHA-D-GLUCOSE => H+ + ADP + 6-O-phosphonato-alpha-D-glucopyranose  (cytosol)

46. ATP:D-fructose 6-phosphotransferase, EC 2.7.1.4
   ATP + FRUCTOSE => H+ + ADP + 6-O-phosphonato-beta-D-fructofuranose  (cytosol)
   Genes: NC_022997_1_2110742_2109855

47. Ribulose Phosphate 3 Epimerase, EC 5.1.3.1
   L-ribulose-5-phosphate <=> L-Xylulose 5-phosphate  (cytosol)
   Genes: NC_022997_1_1239044_1238439

Subsystem: heterolactic fermentation